Cardiolipin Biosynthesis CL(a-13:0/18:2(9Z,11Z)/i-20:0/i-12:0)[rac] (PW624899)

Organism: Rattus norvegicus
Category: Metabolic
Propagated by homology from PW358901

Reactions among these elements:
1. Dihydroxyacetone phosphate + NADH => Glycerol 3-phosphate + NAD; catalyst: Glycerol-3-phosphate dehydrogenase [NAD(+)], cytoplasmic
2. Anteisotridecanoyl-CoA + Glycerol 3-phosphate => Coenzyme A + LysoPA(a-13:0/0:0); catalyst: Glycerol-3-phosphate acyltransferase
3. LysoPA(a-13:0/0:0) + (9Z,11Z)-Octadecadienoyl-CoA => PA(a-13:0/18:2(9Z,11Z)) + Coenzyme A; catalyst: 1-Acyl-sn-glycerol-3-phosphate acyltransferase epsilon
4. Cytidine triphosphate + PA(a-13:0/18:2(9Z,11Z)) => Pyrophosphate + CDP-DG(a-13:0/18:2(9Z,11Z)); catalyst: Phosphatidate cytidylyltransferase 2
5. CDP-DG(a-13:0/18:2(9Z,11Z)) + Glycerol 3-phosphate => PGP(a-13:0/18:2(9Z,11Z)) + Cytidine monophosphate; catalyst: CDP-diacylglycerol--glycerol-3-phosphate 3-phosphatidyltransferase, mitochondrial

Proteins:
Glycerol-3-phosphate dehydrogenase [NAD(+)], cytoplasmic (Gpd1, Q5I0F4); Phosphatidate cytidylyltransferase 2 (Cds2, Q91XU8); Phosphatidylglycerophosphatase and protein-tyrosine phosphatase 1 (Ptpmt1, P0C089); Glycerol-3-phosphate acyltransferase; 1-Acyl-sn-glycerol-3-phosphate acyltransferase epsilon; CDP-diacylglycerol--glycerol-3-phosphate 3-phosphatidyltransferase, mitochondrial; Cardiolipin synthase

Genes in the diagram:
Gpd1l, Gpat2, Agpat3, Pgs1, Crls1

Metabolites:
(9Z,11Z)-Octadecadienoyl-CoA; Anteisotridecanoyl-CoA; CDP-DG(a-13:0/18:2(9Z,11Z)); CDP-DG(i-20:0/i-12:0); Coenzyme A; Cytidine monophosphate; Cytidine triphosphate; Dihydroxyacetone phosphate; Glycerol 3-phosphate; Hydrogen Ion; LysoPA(a-13:0/0:0); NAD; NADH; PA(a-13:0/18:2(9Z,11Z)); PG(16:0/16:0); PGP(a-13:0/18:2(9Z,11Z)); Phosphate; Pyrophosphate; Water

Description:
Cardiolipin (CL) is an important component of the inner mitochondrial membrane where it constitutes about 20% of the total lipid composition. It is essential for the optimal function of numerous enzymes that are involved in mitochondrial energy metabolism (Wikipedia). Cardiolipin biosynthesis occurs mainly in the mitochondria, but there also exists an alternative synthesis route for CDP-diacylglycerol that takes place in the endoplasmic reticulum. This second route may supplement this pathway. All membrane-localized enzymes are coloured dark green in the image. First, dihydroxyacetone phosphate (or glycerone phosphate) from glycolysis is used by the cytosolic enzyme glycerol-3-phosphate dehydrogenase [NAD(+)] to synthesize sn-glycerol 3-phosphate. Second, the mitochondrial outer membrane enzyme glycerol-3-phosphate acyltransferase esterifies an acyl-group to the sn-1 position of sn-glycerol 3-phosphate to form 1-acyl-sn-glycerol 3-phosphate (lysophosphatidic acid or LPA). Third, the enzyme 1-acyl-sn-glycerol-3-phosphate acyltransferase converts LPA into phosphatidic acid (PA or 1,2-diacyl-sn-glycerol 3-phosphate) by esterifying an acyl-group to the sn-2 position of the glycerol backbone. PA is then transferred to the inner mitochondrial membrane to continue cardiolipin synthesis. Fourth, magnesium-dependent phosphatidate cytidylyltransferase catalyzes the conversion of PA into CDP-diacylglycerol. Fifth, CDP-diacylglycerol--glycerol-3-phosphate 3-phosphatidyltransferase synthesizes phosphatidylglycerophosphate (PGP). Sixth, phosphatidylglycerophosphatase and protein-tyrosine phosphatase dephosphorylates PGP to form phosphatidylglycerol (PG). Last, cardiolipin synthase catalyzes the synthesis of cardiolipin by transferring a phosphatidyl group from a second CDP-diacylglycerol to PG. It requires a divalent metal cation cofactor.